# Pyrimidine metabolism - Caballeronia sp. NK8
KEGG pathway cabk00240
Organism: Caballeronia sp. NK8 (Prokaryotes > Bacteria > Betaproteobacteria > Caballeronia)
Genes are placed on KEGG's reference pathway by orthology. The organism may not use every step.
Class: Metabolism > Nucleotide metabolism

Pyrimidine degradation, uracil => beta-alanine, thymine => 3-aminoisobutanoate (module M00046, complete in this genome)
1) Uracil <=> 5,6-Dihydrouracil. 5,6-Dihydrouracil + NAD+ <=> Uracil + NADH + H+ (R00977, EC 1.3.1.1). Catalysed by dihydropyrimidine dehydrogenase (NAD+) subunit PreT: NK8_32970; dihydropyrimidine dehydrogenase (NAD+) subunit PreA: preA (NK8_32980).
2) 5,6-Dihydrouracil <=> 3-Ureidopropionate. 5,6-Dihydrouracil + H2O <=> 3-Ureidopropionate (R02269, EC 3.5.2.2). Catalysed by dihydropyrimidinase: hydA (NK8_33000), hydA (NK8_48840), hydA (NK8_66610).
3) 3-Ureidopropionate => beta-Alanine. 3-Ureidopropionate + H2O <=> beta-Alanine + CO2 + Ammonia (R00905, EC 3.5.1.6). Catalysed by beta-ureidopropionase / N-carbamoyl-L-amino-acid hydrolase: NK8_32960, NK8_49370, NK8_54280, NK8_58130, NK8_60130.
4) New starting compound: Thymine <=> (R)-5,6-Dihydrothymine. (R)-5,6-Dihydrothymine + NAD+ <=> Thymine + NADH + H+ (R11026, EC 1.3.1.1). Catalysed by dihydropyrimidine dehydrogenase (NAD+) subunit PreT: NK8_32970; dihydropyrimidine dehydrogenase (NAD+) subunit PreA: preA.
5) (R)-5,6-Dihydrothymine <=> (R)-3-Ureidoisobutyrate. (R)-5,6-Dihydrothymine + H2O <=> (R)-3-Ureidoisobutyrate (R03055, EC 3.5.2.2). Catalysed by dihydropyrimidinase: hydA.
6) (R)-3-Ureidoisobutyrate => (R)-3-Amino-2-methylpropanoate. (R)-3-Ureidoisobutyrate + H2O <=> (R)-3-Amino-2-methylpropanoate + CO2 + Ammonia (R04666, EC 3.5.1.6). Catalysed by beta-ureidopropionase / N-carbamoyl-L-amino-acid hydrolase: NK8_32960, NK8_49370, NK8_54280, NK8_58130, NK8_60130.

Pyrimidine deoxyribonucleotide biosynthesis, UDP => dTTP (module M00938, complete in this genome)
1) UDP => dUDP. dUDP + Thioredoxin disulfide + H2O <=> Thioredoxin + UDP (R02018, EC 1.17.4.1). Catalysed by ribonucleoside-diphosphate reductase alpha chain: NK8_23770, NK8_38050; ribonucleoside-diphosphate reductase beta chain: NK8_23740.
2) dUDP <=> dUTP. ATP + dUDP <=> ADP + dUTP (R02331, EC 2.7.4.6). Catalysed by nucleoside-diphosphate kinase: ndk (NK8_16120).
3) dUTP => dUMP. dUTP + H2O <=> dUMP + Diphosphate (R02100, EC 3.6.1.23). Catalysed by dUTP diphosphatase: dut (NK8_06080).
4) dUMP => dTMP. dUMP + 5,10-Methylenetetrahydrofolate <=> Dihydrofolate + dTMP (R02101, EC 2.1.1.45). Catalysed by thymidylate synthase: NK8_20430.
5) dTMP => dTDP. ATP + dTMP <=> ADP + dTDP (R02094, EC 2.7.4.9). Catalysed by dTMP kinase: NK8_14250.
6) dTDP <=> dTTP. ATP + dTDP <=> ADP + dTTP (R02093, EC 2.7.4.6). Catalysed by nucleoside-diphosphate kinase: ndk.

Pyrimidine ribonucleotide biosynthesis, UMP => UDP/UTP,CDP/CTP (module M00052, complete in this genome)
1) UMP <=> UDP. ATP + UMP <=> ADP + UDP (R00158, EC 2.7.4.22). Catalysed by uridylate kinase: NK8_11460.
2) UDP <=> UTP. ATP + UDP <=> ADP + UTP (R00156, EC 2.7.4.6). Catalysed by nucleoside-diphosphate kinase: ndk.
3) UTP => CTP. ATP + UTP + Ammonia <=> ADP + Orthophosphate + CTP (R00571, EC 6.3.4.2). Catalysed by CTP synthase: NK8_18350. Alternatively: ATP + UTP + L-Glutamine + H2O <=> ADP + Orthophosphate + CTP + L-Glutamate (R00573, EC 6.3.4.2). Catalysed by CTP synthase: NK8_18350.
4) CTP <=> CDP. ATP + CDP <=> ADP + CTP (R00570, EC 2.7.4.6). Catalysed by nucleoside-diphosphate kinase: ndk.

Deoxyribonucleotide biosynthesis, ADP/GDP/CDP/UDP => dATP/dGTP/dCTP/dUTP (module M00053, complete in this genome)
1) ADP => dADP. dADP + Thioredoxin disulfide + H2O <=> Thioredoxin + ADP (R02017, EC 1.17.4.1). Catalysed by ribonucleoside-diphosphate reductase alpha chain: NK8_23770, NK8_38050; ribonucleoside-diphosphate reductase beta chain: NK8_23740.
2) dADP => dATP. ATP + dADP <=> ADP + dATP (R01137, EC 2.7.4.6). Catalysed by nucleoside-diphosphate kinase: ndk.
3) New starting compound: GDP => dGDP. dGDP + Thioredoxin disulfide + H2O <=> GDP + Thioredoxin (R02019, EC 1.17.4.1). Catalysed by ribonucleoside-diphosphate reductase alpha chain: NK8_23770, NK8_38050; ribonucleoside-diphosphate reductase beta chain: NK8_23740.
4) dGDP => dGTP. ATP + dGDP <=> ADP + dGTP (R01857, EC 2.7.4.6). Catalysed by nucleoside-diphosphate kinase: ndk.
5) New starting compound: CDP => dCDP. dCDP + Thioredoxin disulfide + H2O <=> Thioredoxin + CDP (R02024, EC 1.17.4.1). Catalysed by ribonucleoside-diphosphate reductase alpha chain: NK8_23770, NK8_38050; ribonucleoside-diphosphate reductase beta chain: NK8_23740.
6) dCDP <=> dCTP. ATP + dCDP <=> ADP + dCTP (R02326, EC 2.7.4.6). Catalysed by nucleoside-diphosphate kinase: ndk.
7) New starting compound: UDP => dUDP. Reaction R02018 (NK8_23770, NK8_38050, NK8_23740), as in step 1 of module M00938.
8) dUDP <=> dUTP. Reaction R02331 (ndk), as in step 2 of module M00938.

De novo pyrimidine biosynthesis, glutamine (+ PRPP) => UMP (module M00051, partly present)
1) L-Glutamine => Carbamoyl phosphate. 2 ATP + L-Glutamine + HCO3- + H2O <=> 2 ADP + Orthophosphate + L-Glutamate + Carbamoyl phosphate (R00575, EC 6.3.5.5). Catalysed by carbamoyl-phosphate synthase large subunit: carB (NK8_19500); carbamoyl-phosphate synthase small subunit: carA (NK8_19510).
2) Carbamoyl phosphate => N-Carbamoyl-L-aspartate. Carbamoyl phosphate + L-Aspartate <=> Orthophosphate + N-Carbamoyl-L-aspartate (R01397, EC 2.1.3.2). Catalysed by aspartate carbamoyltransferase catalytic subunit: NK8_22010, NK8_33070.
3) N-Carbamoyl-L-aspartate <=> (S)-Dihydroorotate. (S)-Dihydroorotate + H2O <=> N-Carbamoyl-L-aspartate (R01993, EC 3.5.2.3). Catalysed by dihydroorotase: pyrC (NK8_03140), NK8_22000.
4) (S)-Dihydroorotate <=> Orotate. (S)-Dihydroorotate + Quinone <=> Orotate + Hydroquinone (R01868, EC 1.3.5.2). Catalysed by dihydroorotate dehydrogenase: NK8_16500.
5) Orotate + 5-Phospho-alpha-D-ribose 1-diphosphate <=> Orotidine 5'-phosphate. Orotidine 5'-phosphate + Diphosphate <=> Orotate + 5-Phospho-alpha-D-ribose 1-diphosphate (R01870, EC 2.4.2.10). Catalysed by orotate phosphoribosyltransferase: NK8_26230.
6) Orotidine 5'-phosphate => UMP. Orotidine 5'-phosphate <=> UMP + CO2 (R00965, EC 4.1.1.23). Catalysed by orotidine-5'-phosphate decarboxylase: pyrF (NK8_23470).

Further reactions
* Uracil => (Z)-3-Ureidoacrylate peracid. Uracil + Reduced FMN + Oxygen <=> (Z)-3-Ureidoacrylate peracid + FMN (R09936, EC 1.14.99.46). Catalysed by flavin reductase: NK8_46180, NK8_50290.
* 3-Oxopropanoate => 3-Hydroxypropanoate. 3-Hydroxypropanoate + NADP+ <=> 3-Oxopropanoate + NADPH + H+ (R09289, EC 1.1.1.-). Catalysed by 3-hydroxy acid dehydrogenase / malonic semialdehyde reductase: ydfG (NK8_22890).
* Uracil => UMP. UMP + Diphosphate <=> Uracil + 5-Phospho-alpha-D-ribose 1-diphosphate (R00966, EC 2.4.2.9). Catalysed by uracil phosphoribosyltransferase: upp (NK8_09110); pyrimidine operon attenuation protein / uracil phosphoribosyltransferase: pyrR (NK8_22020).
* UMP => Uridine. UMP + H2O <=> Uridine + Orthophosphate (R00963, EC 3.1.3.5). Catalysed by 5'-nucleotidase: NK8_02810; 5'/3'-nucleotidase: surE (NK8_16190), surE (NK8_16760).
* Uracil <=> Pseudouridine 5'-phosphate. Uracil + D-Ribose 5-phosphate <=> Pseudouridine 5'-phosphate + H2O (R01055, EC 4.2.1.70). Catalysed by pseudouridylate synthase: NK8_45270.
* Uridine <=> Uracil. Uridine + Orthophosphate <=> Uracil + alpha-D-Ribose 1-phosphate (R01876, EC 2.4.2.2). Catalysed by purine/pyrimidine-nucleoside phosphorylase: NK8_81380.
* dUMP => dUDP. ATP + dUMP <=> ADP + dUDP (R02098, EC 2.7.4.9). Catalysed by dTMP kinase: NK8_14250.
* dUMP => Deoxyuridine. dUMP + H2O <=> Deoxyuridine + Orthophosphate (R02102, EC 3.1.3.5). Catalysed by 5'-nucleotidase: NK8_02810; 5'/3'-nucleotidase: surE.
* dTMP => Thymidine. dTMP + H2O <=> Thymidine + Orthophosphate (R01569, EC 3.1.3.5). Catalysed by 5'-nucleotidase: NK8_02810; 5'/3'-nucleotidase: surE.
* Thymidine <=> Thymine + 2-Deoxy-D-ribose 1-phosphate. Thymidine + Orthophosphate <=> Thymine + 2-Deoxy-D-ribose 1-phosphate (R01570, EC 2.4.2.2). Catalysed by purine/pyrimidine-nucleoside phosphorylase: NK8_81380.
* dTTP => dTMP. dTTP + H2O <=> dTMP + Diphosphate (R11323, EC 3.6.1.-). Catalysed by nucleoside triphosphate pyrophosphatase: maf (NK8_09040).
* UTP => UMP. UTP + H2O <=> UMP + Diphosphate (R00662, EC 3.6.1.-). Catalysed by nucleoside triphosphate pyrophosphatase: maf; UTP pyrophosphatase: NK8_33460.
* CTP => CMP. CTP + H2O <=> CMP + Diphosphate (R00515, EC 3.6.1.-). Catalysed by nucleoside triphosphate pyrophosphatase: maf.
* Cytosine => Uracil. Cytosine + H2O <=> Uracil + Ammonia (R00974, EC 3.5.4.1). Catalysed by cytosine/creatinine deaminase: NK8_09770.
* Cytosine <=> Cytidine. Cytidine + Orthophosphate <=> Cytosine + alpha-D-Ribose 1-phosphate (R02296, EC 2.4.2.2). Catalysed by purine/pyrimidine-nucleoside phosphorylase: NK8_81380.
* CMP => Cytidine. CMP + H2O <=> Cytidine + Orthophosphate (R00511, EC 3.1.3.5). Catalysed by 5'-nucleotidase: NK8_02810; 5'/3'-nucleotidase: surE.
* CMP <=> CDP. ATP + CMP <=> ADP + CDP (R00512, EC 2.7.4.25). Catalysed by CMP/dCMP kinase: NK8_20810.
* dCMP => Deoxycytidine. dCMP + H2O <=> Deoxycytidine + Orthophosphate (R01664, EC 3.1.3.5). Catalysed by 5'-nucleotidase: NK8_02810; 5'/3'-nucleotidase: surE.
* dCMP <=> dCDP. ATP + dCMP <=> ADP + dCDP (R01665, EC 2.7.4.25). Catalysed by CMP/dCMP kinase: NK8_20810.
* 2'-Deoxy-5-hydroxymethylcytidine-5'-diphosphate => 2'-Deoxy-5-hydroxymethylcytidine-5'-triphosphate. 2'-Deoxy-5-hydroxymethylcytidine-5'-diphosphate + ATP <=> 2'-Deoxy-5-hydroxymethylcytidine-5'-triphosphate + ADP (R00139, EC 2.7.4.6). Catalysed by nucleoside-diphosphate kinase: ndk.
* dCTP => dUTP. dCTP + H2O <=> dUTP + Ammonia (R02325, EC 3.5.4.13). Catalysed by dCTP deaminase: NK8_06880.
* 5-Methylcytosine => Thymine. 5-Methylcytosine + H2O <=> Thymine + Ammonia (R01411, EC 3.5.4.1). Catalysed by cytosine/creatinine deaminase: NK8_09770.
* 3'-UMP => Uridine. 3'-UMP + H2O <=> Uridine + Orthophosphate (R01877, EC 3.1.3.6). Catalysed by 5'/3'-nucleotidase: surE.
* 3'-CMP => Cytidine. 3'-CMP + H2O <=> Cytidine + Orthophosphate (R02370, EC 3.1.3.6). Catalysed by 5'/3'-nucleotidase: surE.

Compounds on the reference map, across all species
UDP; DNA; RNA; CMP; CTP; L-Glutamine; UTP; Urea; beta-Alanine; UMP; Uracil; CDP; 5-Phospho-alpha-D-ribose 1-diphosphate; Carbamoyl phosphate; Thymine; Thymidine; 3-Oxopropanoate; dCMP; Orotate; Uridine; (S)-Dihydroorotate; dTDP; dTMP; dUMP; Cytosine; Malonate; 5,6-Dihydrouracil; N-Carbamoyl-L-aspartate; dCTP; dTTP; dUTP; Cytidine; Deoxyuridine; 2-Deoxy-D-ribose 1-phosphate; dCDP; Barbiturate; Deoxycytidine; 3',5'-Cyclic CMP; 3-Hydroxypropanoate; Orotidine 5'-phosphate; Pseudouridine 5'-phosphate; (R)-3-Amino-2-methylpropanoate; dUDP; 3'-UMP; Carbamate; Pseudouridine; Methylmalonate; 2',3'-Cyclic CMP; 2',3'-Cyclic UMP; 5-Methylcytosine; 3-Ureidopropionate; 5-Hydroxymethyldeoxycytidylate; 5-Methylbarbiturate; 3'-CMP; P1,P4-Bis(5'-uridyl) tetraphosphate; 2'-Deoxy-5-hydroxymethylcytidine-5'-diphosphate; 2'-Deoxy-5-hydroxymethylcytidine-5'-triphosphate; 3-Oxo-3-ureidopropanoate; (Z)-3-Ureidoacrylate peracid; (Z)-3-Peroxyaminoacrylate; Aminoacrylate; Ureidoacrylate; 3-Oxo-3-ureidoisobutyrate; (R)-5,6-Dihydrothymine; (R)-3-Ureidoisobutyrate; 3',5'-Cyclic UMP

Modules complete in this genome
* Pyrimidine degradation, uracil => beta-alanine, thymine => 3-aminoisobutanoate (M00046)
* Pyrimidine ribonucleotide biosynthesis, UMP => UDP/UTP,CDP/CTP (M00052)
* Deoxyribonucleotide biosynthesis, ADP/GDP/CDP/UDP => dATP/dGTP/dCTP/dUTP (M00053)
* Pyrimidine deoxyribonucleotide biosynthesis, UDP => dTTP (M00938)

Related pathways
* Pentose phosphate pathway; Arginine biosynthesis; Alanine, aspartate and glutamate metabolism; Valine, leucine and isoleucine degradation; beta-Alanine metabolism
